One subsystem of Path2Models BMID000000141208, a genome-scale metabolic model of Salmonella heidelberg (strain SL476): 1 reaction and 1 gene.
The model assigns no subsystems; reactions are grouped by the KEGG pathway of their KEGG reaction, so a group may be only a fragment of its pathway. Arrows are two-way because the pipeline did not curate directions.

1. R06891, EC 1.1.1.-
   H(+) + NADH(2-) + 4'-hydroxyacetophenone <=> 4-(1-hydroxyethyl)phenol + NAD(+)  (intracellular)
   Genes: SeHA_C1713

Subsystem: Bisphenol degradation